Pyrimidine catabolism in Propionibacterium jensenii DSM 20535
Subsystem of AGORA 1.03 Propionibacterium jensenii DSM 20535, a genome-scale metabolic model of Propionibacterium jensenii DSM 20535. It holds 8 reactions and 8 genes.

1. Cytidine Deaminase (CYTD), EC 3.5.4.5
   Cytidine + H2O + H+ → Ammonium + Uridine  (cytosol)
   Genes: g.207245.CDS.1547 or g.207245.CDS.1013

2. DCMP Deaminase (DCMPDA), EC 3.5.4.12
   dCMP + H2O + H+ ⇌ dUMP + Ammonium  (cytosol)
   Genes: g.207245.CDS.268

3. dCTP aminohydrolase (dUMP-forming) (DCTPAH)
   dCTP + 2 H2O → dUMP + Ammonium + Diphosphate  (cytosol)
   Genes: g.207245.CDS.1547

4. Deoxycytidine Deaminase (DCYTD), EC 3.5.4.5
   Deoxycytidine + H2O + H+ → Deoxyuridine + Ammonium  (cytosol)
   Genes: g.207245.CDS.1547 or g.207245.CDS.1013

5. Dihydropyrimidinase (5, 6-Dihydrouracil) (DHPM1), EC 3.5.2.2
   5,6-dihydrouracil + H2O → N-carbamoyl-beta-alaninate + H+  (cytosol)
   Genes: g.207245.CDS.1711 or g.207245.CDS.730

6. Dihydropyrimidinase (Dihydrothymine) (DHPM2), EC 3.5.2.2
   5,6-dihydrothymine + H2O → 3-Ureidoisobutyrate + H+  (cytosol)
   Genes: g.207245.CDS.1711 or g.207245.CDS.730

7. DUTP Diphosphatase (DUTPDP), EC 3.6.1.-, 3.6.1.23, 3.6.1.9
   dUTP + H2O → dUMP + H+ + Diphosphate  (cytosol)
   Genes: g.207245.CDS.1798 or g.207245.CDS.2226

8. Thymidine Phosphorylase (TMDPP), EC 2.4.2.2, 2.4.2.4
   phosphate + Thymidine ⇌ 2-Deoxy-D-ribose 1-phosphate + Thymine  (cytosol)
   Genes: g.207245.CDS.2488